One subsystem of Nostoc-punctiforme (paromita98/RECONSTRUCTION-OF-GENOME-SCALE-METABOLIC-MODEL), a genome-scale metabolic model of Nostoc punctiforme: 12 reactions and 2 genes.

1. D-Ribose 1,5-phosphomutase, EC 5.4.2.2, 2.7.5.1
   Ribose 1-phosphate <-> ribose-5-phosphate  (cytosol)

2. alpha-D-Hexose 1-phosphate 1,6-phosphomutase, EC 5.4.2.2, 2.7.5.1
   alpha-D-Hexose 1-phosphate <-> alpha-D-Hexose 6-phosphate  (cytosol)

3. 1,4-alpha-D-Glucan:orthophosphate alpha-D-glucosyltransferase, EC 2.4.1.1
   Phosphate + Starch -> Glucose-1-phosphate + Amylose  (cytosol)
   Genes: NC_010628_1_6341400_6343478

4. alpha-D-Glucose 1-phosphate 1,6-phosphomutase, EC 5.4.2.2, 2.7.5.1
   Glucose-1-phosphate <-> D-glucose-6-phosphate  (cytosol)

5. glycogen phosphorylase, EC 2.4.1.1
   Phosphate + branching glycogen <-> Glucose-1-phosphate + glycogen(n-1)branch  (cytosol)
   Genes: NC_010628_1_6341400_6343478

6. alpha-D-glucose 1,6-phosphomutase, EC 5.4.2.2, 2.7.5.1
   Glucose-1-phosphate <-> beta-D-Glucose 6-phosphate  (cytosol)

7. Amylomaltase (maltotriose), EC 2.4.1.25, 2.4.1.3
   Maltose + Amylotriose <-> D-Glucose + Maltotetraose  (cytosol)
   Genes: NC_010628_1_7182824_7184314

8. Amylomaltase (maltotetraose), EC 2.4.1.25, 2.4.1.3
   Maltose + Maltotetraose <-> D-Glucose + Maltopentaose  (cytosol)
   Genes: NC_010628_1_7182824_7184314

9. Amylomaltase (maltopentaose), EC 2.4.1.25, 2.4.1.3
   Maltose + Maltopentaose <-> D-Glucose + Maltohexaose  (cytosol)
   Genes: NC_010628_1_7182824_7184314

10. Amylomaltase (maltohexaose), EC 2.4.1.25, 2.4.1.3
   Maltose + Maltohexaose <-> D-Glucose + Maltoheptaose  (cytosol)
   Genes: NC_010628_1_7182824_7184314

11. D-Ribose 1,5-phosphomutase, EC 5.4.2.2, 2.7.5.1
   Ribose 1-phosphate <-> alpha-D-Ribose 5-phosphate  (cytosol)

12. R06185, EC 2.4.1.1
   Phosphate + Dextrin -> Glucose-1-phosphate + Amylose  (cytosol)
   Genes: NC_010628_1_6341400_6343478

Genes: NC_010628_1_6341400_6343478, NC_010628_1_7182824_7184314

Subsystem: starch degradation V